Cyanoamino acid metabolism in Ruminococcus sp. CAG:353 & sp. 2789STDY5834938 (metagenomic species pangenome msp_0127)
Subsystem of Gut microbiome atlas model msp_0127, a genome-scale metabolic model of Ruminococcus sp. CAG:353 & sp. 2789STDY5834938 (metagenomic species pangenome msp_0127). It holds 3 reactions.
The model file names no subsystems; reactions are grouped by the subsystem or pathway that their identifiers have in BiGG, VMH, KEGG or MetaCyc, so a group may be only a fragment of its pathway.

1. Formamide amidohydrolase (rxn00374), EC 3.5.1.49
   H2O + Formamide => NH3 + Formate  (cytosol)

2. amygdalin beta-glucosidase (rxn02139), EC 3.2.1.117
   H2O + (R)-Amygdalin => D-Glucose + (R)-Prunasin  (cytosol)

3. (R)-Prunasin beta-D-glucohydrolase (rxn01860), EC 3.2.1.118
   H2O + (R)-Prunasin => D-Glucose + Mandelonitrile  (cytosol)